Nucleotides and nucleic acids in an organism or community that the file does not name
Subsystem of SRR9206389.asm1 (Gibbons-Lab/2021_microbiome_course_data), a genome-scale metabolic model of an organism or community that the file does not name. It holds 7 reactions and 4 genes.
The model file names no subsystems; reactions are grouped by the subsystem or pathway that their identifiers have in BiGG, VMH, KEGG or MetaCyc, so a group may be only a fragment of its pathway.

1. 3  nucleotidase  3  AMP, EC 3.1.3.6
   3 AMP + H2O <-> Adenosine + Phosphate  (cytosol)
   Genes: k141_90_387
   Rhea 27898, 27899; KEGG R01562; MetaNetX MNXR94935

2. 3  nucleotidase  3  UMP, EC 3.1.3.6
   3 UMP + H2O <-> Phosphate + Uridine  (cytosol)
   Genes: k141_74_28 or k141_90_387
   Rhea 27890, 27891; KEGG R01877; MetaNetX MNXR94932

3. 3  nucleotidase  3  cMP, EC 3.1.3.6
   3 CMP + H2O <-> Cytidine + Phosphate  (cytosol)
   Genes: k141_74_28 or k141_90_387
   Rhea 27894, 27895; KEGG R02370; MetaNetX MNXR94934

4. 3  nucleotidase  guanosine 3  phosphate, EC 3.1.3.6
   Guanosine 3 phosphate + H2O <-> Guanosine + Phosphate  (cytosol)
   Genes: k141_74_28 or k141_90_387
   Rhea 27862, 27863; KEGG R02148; MetaNetX MNXR94936

5. Deoxycytidine kinase, EC 2.7.1.145, 2.7.1.213, 2.7.1.74
   ATP + Deoxycytidine -> ADP + DCMP + H+  (cytosol)
   Genes: k141_67_239
   Rhea 46040, 46041; KEGG R01666; MetaNetX MNXR95433

6. Phosphoribosylformylglycinamidine synthase, EC 6.3.5.3
   ATP + N2-Formyl-N1-(5-phospho-D-ribosyl)glycinamide + L-Glutamine + H2O -> ADP + 2-(Formamido)-N1-(5-phospho-D-ribosyl)acetamidine + L-Glutamate + 2 H+ + Phosphate  (cytosol)
   Genes: k141_67_359
   Rhea 17129, 17130; MetaNetX MNXR138721

7. Uricase, EC 1.7.3.3
   2 H2O + O2 + Urate -> Allantoin + CO2 + Hydrogen peroxide  (cytosol)
   Rhea 30651, 30652; MetaNetX MNXR105159

Genes: k141_90_387, k141_74_28, k141_67_239, k141_67_359